# Oxidative phosphorylation - Chlamydia abortus S26/3
KEGG pathway cab00190
Organism: Chlamydia abortus S26/3 (Prokaryotes > Bacteria > Chlamydiota > Chlamydia)
Projected from a reference pathway through KEGG orthologs, so not all of it need apply to this organism.
Class: Metabolism > Energy metabolism

Reactions:
Succinate + Quinone => Fumarate + Hydroquinone. Quinone + Succinate <=> Hydroquinone + Fumarate (R02164, EC 1.3.5.1). Catalysed by succinate dehydrogenase flavoprotein subunit: sdhA (CAB937); succinate dehydrogenase iron-sulfur subunit: sdhB (CAB936); succinate dehydrogenase cytochrome b subunit: sdhC (CAB938).

Other genes on the map:
CAB641: putative cytochrome [K00425; EC 7.1.1.7]
ubiquinol: oxidase, subunit I [K00425, K00426; EC 7.1.1.7, 7.1.1.7]
CAB640: putative cytochrome [K00426; EC 7.1.1.7]
atpA (CAB654): putative V-type ATP synthase alpha chain [K02117; EC 7.1.2.2, 7.2.2.1]
atpB (CAB653): putative V-type ATP synthase beta chain [K02118]
atpD (CAB652): putative V-type ATP synthase subunit [K02120]
CAB656: putative V-type ATP synthase subunit E [K02121]
atpI (CAB651): putative V-type sodium ATP synthase subunit I [K02123]
atpK (CAB650): putative V-type sodium ATP synthase subunit K [K02124]
CAB816: putative inorganic pyrophosphatase [K01507; EC 3.6.1.1]
